# Fatty acid metabolism - Corynebacterium liangguodongii
KEGG pathway clia01212
Organism: Corynebacterium liangguodongii (Prokaryotes > Bacteria > Actinomycetota > Corynebacterium)
Projected from a reference pathway through KEGG orthologs, so not all of it need apply to this organism.
Class: Pathway map

Fatty acid biosynthesis, elongation (module M00083, complete in this genome)
1. Acetyl-[acyl-carrier protein] + Malonyl-[acyl-carrier protein] => Acetoacetyl-[acp]. Acetyl-[acyl-carrier protein] + Malonyl-[acyl-carrier protein] <=> Acetoacetyl-[acp] + CO2 + Acyl-carrier protein (R04355, EC 2.3.1.-). Catalysed by fatty acid synthase, bacteria type: C3E79_02625.
2. Acetoacetyl-[acp] => (3R)-3-Hydroxybutanoyl-[acyl-carrier protein]. (3R)-3-Hydroxybutanoyl-[acyl-carrier protein] + NADP+ <=> Acetoacetyl-[acp] + NADPH + H+ (R04533, EC 1.1.1.100, 2.3.1.-). Catalysed by 3-oxoacyl-[acyl-carrier protein] reductase: C3E79_07775; fatty acid synthase, bacteria type: C3E79_02625.
3. (3R)-3-Hydroxybutanoyl-[acyl-carrier protein] => But-2-enoyl-[acyl-carrier protein]. (3R)-3-Hydroxybutanoyl-[acyl-carrier protein] <=> But-2-enoyl-[acyl-carrier protein] + H2O (R04428, EC 2.3.1.-). Catalysed by fatty acid synthase, bacteria type: C3E79_02625.
4. But-2-enoyl-[acyl-carrier protein] => Butyryl-[acp]. Butyryl-[acp] + NAD+ <=> But-2-enoyl-[acyl-carrier protein] + NADH + H+ (R04429, EC 2.3.1.-). Catalysed by fatty acid synthase, bacteria type: C3E79_02625.
5. Butyryl-[acp] + Malonyl-[acyl-carrier protein] => 3-Oxohexanoyl-[acp]. Butyryl-[acp] + Malonyl-[acyl-carrier protein] <=> 3-Oxohexanoyl-[acp] + CO2 + Acyl-carrier protein (R04952, EC 2.3.1.-). Catalysed by fatty acid synthase, bacteria type: C3E79_02625.
6. 3-Oxohexanoyl-[acp] => (3R)-3-Hydroxyhexanoyl-[acyl-carrier protein]. (3R)-3-Hydroxyhexanoyl-[acyl-carrier protein] + NADP+ <=> 3-Oxohexanoyl-[acp] + NADPH + H+ (R04953, EC 1.1.1.100, 2.3.1.-). Catalysed by 3-oxoacyl-[acyl-carrier protein] reductase: C3E79_07775; fatty acid synthase, bacteria type: C3E79_02625.
7. (3R)-3-Hydroxyhexanoyl-[acyl-carrier protein] => trans-Hex-2-enoyl-[acp]. (3R)-3-Hydroxyhexanoyl-[acyl-carrier protein] <=> trans-Hex-2-enoyl-[acp] + H2O (R04954, EC 2.3.1.-). Catalysed by fatty acid synthase, bacteria type: C3E79_02625.
8. trans-Hex-2-enoyl-[acp] => Hexanoyl-[acp]. Hexanoyl-[acp] + NAD+ <=> trans-Hex-2-enoyl-[acp] + NADH + H+ (R04955, EC 2.3.1.-). Catalysed by fatty acid synthase, bacteria type: C3E79_02625.
9. Hexanoyl-[acp] + Malonyl-[acyl-carrier protein] => 3-Oxooctanoyl-[acp]. Hexanoyl-[acp] + Malonyl-[acyl-carrier protein] <=> 3-Oxooctanoyl-[acp] + CO2 + Acyl-carrier protein (R04957, EC 2.3.1.-). Catalysed by fatty acid synthase, bacteria type: C3E79_02625.
10. 3-Oxooctanoyl-[acp] => (3R)-3-Hydroxyoctanoyl-[acyl-carrier protein]. (3R)-3-Hydroxyoctanoyl-[acyl-carrier protein] + NADP+ <=> 3-Oxooctanoyl-[acp] + NADPH + H+ (R04536, EC 1.1.1.100, 2.3.1.-). Catalysed by 3-oxoacyl-[acyl-carrier protein] reductase: C3E79_07775; fatty acid synthase, bacteria type: C3E79_02625.
11. (3R)-3-Hydroxyoctanoyl-[acyl-carrier protein] => trans-Oct-2-enoyl-[acp]. (3R)-3-Hydroxyoctanoyl-[acyl-carrier protein] <=> trans-Oct-2-enoyl-[acp] + H2O (R04537, EC 2.3.1.-). Catalysed by fatty acid synthase, bacteria type: C3E79_02625.
12. trans-Oct-2-enoyl-[acp] => Octanoyl-[acp]. Octanoyl-[acp] + NAD+ <=> trans-Oct-2-enoyl-[acp] + NADH + H+ (R04958, EC 2.3.1.-). Catalysed by fatty acid synthase, bacteria type: C3E79_02625.
13. Octanoyl-[acp] + Malonyl-[acyl-carrier protein] => 3-Oxodecanoyl-[acp]. Octanoyl-[acp] + Malonyl-[acyl-carrier protein] <=> 3-Oxodecanoyl-[acp] + CO2 + Acyl-carrier protein (R04960, EC 2.3.1.-). Catalysed by fatty acid synthase, bacteria type: C3E79_02625.
14. 3-Oxodecanoyl-[acp] => (3R)-3-Hydroxydecanoyl-[acyl-carrier protein]. (3R)-3-Hydroxydecanoyl-[acyl-carrier protein] + NADP+ <=> 3-Oxodecanoyl-[acp] + NADPH (R04534, EC 1.1.1.100, 2.3.1.-). Catalysed by 3-oxoacyl-[acyl-carrier protein] reductase: C3E79_07775; fatty acid synthase, bacteria type: C3E79_02625.
15. (3R)-3-Hydroxydecanoyl-[acyl-carrier protein] => trans-Dec-2-enoyl-[acp]. (3R)-3-Hydroxydecanoyl-[acyl-carrier protein] <=> trans-Dec-2-enoyl-[acp] + H2O (R04535, EC 2.3.1.-). Catalysed by fatty acid synthase, bacteria type: C3E79_02625.
16. trans-Dec-2-enoyl-[acp] => Decanoyl-[acp]. Decanoyl-[acp] + NAD+ <=> trans-Dec-2-enoyl-[acp] + NADH + H+ (R04961, EC 2.3.1.-). Catalysed by fatty acid synthase, bacteria type: C3E79_02625.
17. Decanoyl-[acp] + Malonyl-[acyl-carrier protein] => 3-Oxododecanoyl-[acp]. Decanoyl-[acp] + Malonyl-[acyl-carrier protein] <=> 3-Oxododecanoyl-[acp] + CO2 + Acyl-carrier protein (R04963, EC 2.3.1.-). Catalysed by fatty acid synthase, bacteria type: C3E79_02625.
18. 3-Oxododecanoyl-[acp] => (3R)-3-Hydroxydodecanoyl-[acyl-carrier protein]. (3R)-3-Hydroxydodecanoyl-[acyl-carrier protein] + NADP+ <=> 3-Oxododecanoyl-[acp] + NADPH + H+ (R04964, EC 1.1.1.100, 2.3.1.-). Catalysed by 3-oxoacyl-[acyl-carrier protein] reductase: C3E79_07775; fatty acid synthase, bacteria type: C3E79_02625.
19. (3R)-3-Hydroxydodecanoyl-[acyl-carrier protein] => trans-Dodec-2-enoyl-[acp]. (3R)-3-Hydroxydodecanoyl-[acyl-carrier protein] <=> trans-Dodec-2-enoyl-[acp] + H2O (R04965, EC 2.3.1.-). Catalysed by fatty acid synthase, bacteria type: C3E79_02625.
20. trans-Dodec-2-enoyl-[acp] => Dodecanoyl-[acyl-carrier protein]. Dodecanoyl-[acyl-carrier protein] + NAD+ <=> trans-Dodec-2-enoyl-[acp] + NADH + H+ (R04724, EC 2.3.1.-). Catalysed by fatty acid synthase, bacteria type: C3E79_02625.
21. Dodecanoyl-[acyl-carrier protein] + Malonyl-[acyl-carrier protein] => 3-Oxotetradecanoyl-[acp]. Dodecanoyl-[acyl-carrier protein] + Malonyl-[acyl-carrier protein] <=> 3-Oxotetradecanoyl-[acp] + CO2 + Acyl-carrier protein (R04726, EC 2.3.1.-). Catalysed by fatty acid synthase, bacteria type: C3E79_02625.
22. 3-Oxotetradecanoyl-[acp] => (3R)-3-Hydroxytetradecanoyl-[acyl-carrier protein]. (3R)-3-Hydroxytetradecanoyl-[acyl-carrier protein] + NADP+ <=> 3-Oxotetradecanoyl-[acp] + NADPH + H+ (R04566, EC 1.1.1.100, 2.3.1.-). Catalysed by 3-oxoacyl-[acyl-carrier protein] reductase: C3E79_07775; fatty acid synthase, bacteria type: C3E79_02625.
23. (3R)-3-Hydroxytetradecanoyl-[acyl-carrier protein] => trans-Tetradec-2-enoyl-[acp]. (3R)-3-Hydroxytetradecanoyl-[acyl-carrier protein] <=> trans-Tetradec-2-enoyl-[acp] + H2O (R04568, EC 2.3.1.-). Catalysed by fatty acid synthase, bacteria type: C3E79_02625.
24. trans-Tetradec-2-enoyl-[acp] => Tetradecanoyl-[acp]. Tetradecanoyl-[acp] + NAD+ <=> trans-Tetradec-2-enoyl-[acp] + NADH + H+ (R04966, EC 2.3.1.-). Catalysed by fatty acid synthase, bacteria type: C3E79_02625.
25. Tetradecanoyl-[acp] + Malonyl-[acyl-carrier protein] => 3-Oxohexadecanoyl-[acp]. Tetradecanoyl-[acp] + Malonyl-[acyl-carrier protein] <=> 3-Oxohexadecanoyl-[acp] + CO2 + Acyl-carrier protein (R04968, EC 2.3.1.-). Catalysed by fatty acid synthase, bacteria type: C3E79_02625.
26. 3-Oxohexadecanoyl-[acp] => (3R)-3-Hydroxypalmitoyl-[acyl-carrier protein]. (3R)-3-Hydroxypalmitoyl-[acyl-carrier protein] + NADP+ <=> 3-Oxohexadecanoyl-[acp] + NADPH + H+ (R04543, EC 1.1.1.100, 2.3.1.-). Catalysed by 3-oxoacyl-[acyl-carrier protein] reductase: C3E79_07775; fatty acid synthase, bacteria type: C3E79_02625.
27. (3R)-3-Hydroxypalmitoyl-[acyl-carrier protein] => trans-Hexadec-2-enoyl-[acp]. (3R)-3-Hydroxypalmitoyl-[acyl-carrier protein] <=> trans-Hexadec-2-enoyl-[acp] + H2O (R04544, EC 2.3.1.-). Catalysed by fatty acid synthase, bacteria type: C3E79_02625.
28. trans-Hexadec-2-enoyl-[acp] => Hexadecanoyl-[acp]. Hexadecanoyl-[acp] + NAD+ <=> trans-Hexadec-2-enoyl-[acp] + NADH + H+ (R04969, EC 2.3.1.-). Catalysed by fatty acid synthase, bacteria type: C3E79_02625.

beta-Oxidation (module M00087, partly present)
1. Palmitoyl-CoA => trans-Hexadec-2-enoyl-CoA. Palmitoyl-CoA + FAD <=> trans-Hexadec-2-enoyl-CoA + FADH2 (R01279, EC 1.3.3.6). Catalysed by acyl-CoA oxidase: C3E79_07765.
2. trans-Hexadec-2-enoyl-CoA <=> (S)-3-Hydroxyhexadecanoyl-CoA. (S)-3-Hydroxyhexadecanoyl-CoA <=> trans-Hexadec-2-enoyl-CoA + H2O (R04738, EC 4.2.1.17). Catalysed by enoyl-CoA hydratase: C3E79_03745.
3. (S)-3-Hydroxyhexadecanoyl-CoA <=> 3-Oxopalmitoyl-CoA. (S)-3-Hydroxyhexadecanoyl-CoA + NAD+ <=> 3-Oxopalmitoyl-CoA + NADH + H+ (R04737, EC 1.1.1.35). Catalysed by 3-hydroxyacyl-CoA dehydrogenase: C3E79_04830, C3E79_09915, C3E79_10855; 3-hydroxyacyl-CoA dehydrogenase: C3E79_08510.
4. 3-Oxopalmitoyl-CoA <=> Tetradecanoyl-CoA + Acetyl-CoA. Reaction R03991. No gene is listed for this step.
5. Tetradecanoyl-CoA => trans-Tetradec-2-enoyl-CoA. Tetradecanoyl-CoA + FAD <=> trans-Tetradec-2-enoyl-CoA + FADH2 (R03990, EC 1.3.3.6). Catalysed by acyl-CoA oxidase: C3E79_07765.
6. trans-Tetradec-2-enoyl-CoA <=> (S)-3-Hydroxytetradecanoyl-CoA. (S)-3-Hydroxytetradecanoyl-CoA <=> trans-Tetradec-2-enoyl-CoA + H2O (R04740, EC 4.2.1.17). Catalysed by enoyl-CoA hydratase: C3E79_03745.
7. (S)-3-Hydroxytetradecanoyl-CoA <=> 3-Oxotetradecanoyl-CoA. (S)-3-Hydroxytetradecanoyl-CoA + NAD+ <=> 3-Oxotetradecanoyl-CoA + NADH (R04739, EC 1.1.1.35). Catalysed by 3-hydroxyacyl-CoA dehydrogenase: C3E79_04830, C3E79_09915, C3E79_10855; 3-hydroxyacyl-CoA dehydrogenase: C3E79_08510.
8. 3-Oxotetradecanoyl-CoA <=> Lauroyl-CoA + Acetyl-CoA. Reaction R03858. No gene is listed for this step.
9. Lauroyl-CoA => 2-trans-Dodecenoyl-CoA. Lauroyl-CoA + FAD <=> 2-trans-Dodecenoyl-CoA + FADH2 (R03857, EC 1.3.3.6). Catalysed by acyl-CoA oxidase: C3E79_07765.
10. 2-trans-Dodecenoyl-CoA <=> (S)-3-Hydroxydodecanoyl-CoA. (S)-3-Hydroxydodecanoyl-CoA <=> 2-trans-Dodecenoyl-CoA + H2O (R04170, EC 4.2.1.17). Catalysed by enoyl-CoA hydratase: C3E79_03745.
11. (S)-3-Hydroxydodecanoyl-CoA <=> 3-Oxododecanoyl-CoA. (S)-3-Hydroxydodecanoyl-CoA + NAD+ <=> 3-Oxododecanoyl-CoA + NADH + H+ (R04741, EC 1.1.1.35). Catalysed by 3-hydroxyacyl-CoA dehydrogenase: C3E79_04830, C3E79_09915, C3E79_10855; 3-hydroxyacyl-CoA dehydrogenase: C3E79_08510.
12. 3-Oxododecanoyl-CoA <=> Decanoyl-CoA + Acetyl-CoA. Reaction R04742. No gene is listed for this step.
13. Decanoyl-CoA => trans-Dec-2-enoyl-CoA. Decanoyl-CoA + FAD <=> trans-Dec-2-enoyl-CoA + FADH2 (R04754, EC 1.3.3.6). Catalysed by acyl-CoA oxidase: C3E79_07765.
14. trans-Dec-2-enoyl-CoA <=> (S)-Hydroxydecanoyl-CoA. (S)-Hydroxydecanoyl-CoA <=> trans-Dec-2-enoyl-CoA + H2O (R04744, EC 4.2.1.17). Catalysed by enoyl-CoA hydratase: C3E79_03745.
15. (S)-Hydroxydecanoyl-CoA <=> 3-Oxodecanoyl-CoA. (S)-Hydroxydecanoyl-CoA + NAD+ <=> 3-Oxodecanoyl-CoA + NADH + H+ (R04743, EC 1.1.1.35). Catalysed by 3-hydroxyacyl-CoA dehydrogenase: C3E79_04830, C3E79_09915, C3E79_10855; 3-hydroxyacyl-CoA dehydrogenase: C3E79_08510.
16. 3-Oxodecanoyl-CoA <=> Octanoyl-CoA + Acetyl-CoA. Reaction R03778. No gene is listed for this step.
17. Octanoyl-CoA => trans-Oct-2-enoyl-CoA. Octanoyl-CoA + FAD <=> trans-Oct-2-enoyl-CoA + FADH2 (R03777, EC 1.3.3.6). Catalysed by acyl-CoA oxidase: C3E79_07765.
18. trans-Oct-2-enoyl-CoA <=> (S)-3-Hydroxyoctanoyl-CoA. (S)-3-Hydroxyoctanoyl-CoA <=> trans-Oct-2-enoyl-CoA + H2O (R04746, EC 4.2.1.17). Catalysed by enoyl-CoA hydratase: C3E79_03745.
19. (S)-3-Hydroxyoctanoyl-CoA <=> 3-Oxooctanoyl-CoA. (S)-3-Hydroxyoctanoyl-CoA + NAD+ <=> 3-Oxooctanoyl-CoA + NADH + H+ (R04745, EC 1.1.1.35). Catalysed by 3-hydroxyacyl-CoA dehydrogenase: C3E79_04830, C3E79_09915, C3E79_10855; 3-hydroxyacyl-CoA dehydrogenase: C3E79_08510.
20. 3-Oxooctanoyl-CoA <=> Hexanoyl-CoA + Acetyl-CoA. Reaction R04747. No gene is listed for this step.
21. Hexanoyl-CoA => trans-Hex-2-enoyl-CoA. Hexanoyl-CoA + FAD <=> trans-Hex-2-enoyl-CoA + FADH2 (R04751, EC 1.3.3.6). Catalysed by acyl-CoA oxidase: C3E79_07765.
22. trans-Hex-2-enoyl-CoA <=> (S)-Hydroxyhexanoyl-CoA. (S)-Hydroxyhexanoyl-CoA <=> trans-Hex-2-enoyl-CoA + H2O (R04749, EC 4.2.1.17). Catalysed by enoyl-CoA hydratase: C3E79_03745.
23. (S)-Hydroxyhexanoyl-CoA <=> 3-Oxohexanoyl-CoA. (S)-Hydroxyhexanoyl-CoA + NAD+ <=> 3-Oxohexanoyl-CoA + NADH + H+ (R04748, EC 1.1.1.35). Catalysed by 3-hydroxyacyl-CoA dehydrogenase: C3E79_04830, C3E79_09915, C3E79_10855; 3-hydroxyacyl-CoA dehydrogenase: C3E79_08510.
24. 3-Oxohexanoyl-CoA <=> Butanoyl-CoA + Acetyl-CoA. Acetyl-CoA + Butanoyl-CoA <=> CoA + 3-Oxohexanoyl-CoA (R01177, EC 2.3.1.9). Catalysed by acetyl-CoA C-acetyltransferase: C3E79_03735, C3E79_07770, C3E79_08515, C3E79_11020.
25. Butanoyl-CoA <=> Crotonoyl-CoA. Butanoyl-CoA + FAD <=> FADH2 + Crotonoyl-CoA (R01175, EC 1.3.3.6). Catalysed by acyl-CoA oxidase: C3E79_07765.
26. Crotonoyl-CoA <=> (S)-3-Hydroxybutanoyl-CoA. (S)-3-Hydroxybutanoyl-CoA <=> Crotonoyl-CoA + H2O (R03026, EC 4.2.1.17). Catalysed by enoyl-CoA hydratase: C3E79_03745.
27. (S)-3-Hydroxybutanoyl-CoA <=> Acetoacetyl-CoA. (S)-3-Hydroxybutanoyl-CoA + NAD+ <=> Acetoacetyl-CoA + NADH + H+ (R01975, EC 1.1.1.35). Catalysed by 3-hydroxyacyl-CoA dehydrogenase: C3E79_04830, C3E79_09915, C3E79_10855; 3-hydroxyacyl-CoA dehydrogenase: C3E79_08510.
28. Acetoacetyl-CoA <=> Acetyl-CoA. 2 Acetyl-CoA <=> CoA + Acetoacetyl-CoA (R00238, EC 2.3.1.9). Catalysed by acetyl-CoA C-acetyltransferase: C3E79_03735, C3E79_07770, C3E79_08515, C3E79_11020.

Fatty acid biosynthesis, initiation (module M00082, partly present)
1. Acetyl-CoA => Malonyl-CoA. ATP + Acetyl-CoA + HCO3- <=> ADP + Orthophosphate + Malonyl-CoA (R00742, EC 6.4.1.2). Catalysed by acetyl-CoA/propionyl-CoA/long-chain acyl-CoA carboxylase, biotin carboxylase, biotin carboxyl carrier protein: C3E79_02525, C3E79_03655.
2. Malonyl-CoA => Malonyl-[acyl-carrier protein]. Malonyl-CoA + Acyl-carrier protein <=> CoA + Malonyl-[acyl-carrier protein] (R01626, EC 2.3.1.-). Catalysed by fatty acid synthase, bacteria type: C3E79_02625.
3. From the substrate of step 1: Acetyl-CoA => Acetyl-[acyl-carrier protein]. Acetyl-CoA + Acyl-carrier protein <=> CoA + Acetyl-[acyl-carrier protein] (R01624, EC 2.3.1.-). Catalysed by fatty acid synthase, bacteria type: C3E79_02625.
4. Acetyl-[acyl-carrier protein] + Malonyl-[acyl-carrier protein] => Acetoacetyl-[acp]. Reaction R04355 (C3E79_02625), as in step 1 of module M00083.

Further reactions
(6Z,9Z,12Z,15Z,18Z,21Z)-Tetracosahexaenoyl-CoA => (2E,6Z,9Z,12Z,15Z,18Z,21Z)-Tetracosaheptaenoyl-CoA. (6Z,9Z,12Z,15Z,18Z,21Z)-Tetracosahexaenoyl-CoA + Oxygen <=> (2E,6Z,9Z,12Z,15Z,18Z,21Z)-Tetracosaheptaenoyl-CoA + Hydrogen peroxide (R07934, EC 1.3.3.6). Catalysed by acyl-CoA oxidase: C3E79_07765.
(6Z,9Z,12Z,15Z,18Z)-Tetracosapentaenoyl-CoA => (2E,6Z,9Z,12Z,15Z,18Z)-Tetracosahexaenoyl-CoA. (6Z,9Z,12Z,15Z,18Z)-Tetracosapentaenoyl-CoA + Oxygen <=> (2E,6Z,9Z,12Z,15Z,18Z)-Tetracosahexaenoyl-CoA + Hydrogen peroxide (R07950, EC 1.3.3.6). Catalysed by acyl-CoA oxidase: C3E79_07765.
Hexadecanoic acid => Palmitoyl-CoA. ATP + Hexadecanoic acid + CoA <=> AMP + Palmitoyl-CoA + Diphosphate (R01280, EC 6.2.1.3). Catalysed by long-chain-fatty-acid---CoA ligase: C3E79_01220, C3E79_01225, C3E79_08240.
Hexadecanoyl-[acp] => 3-Oxostearoyl-[acp]. Hexadecanoyl-[acp] + Malonyl-[acyl-carrier protein] <=> 3-Oxostearoyl-[acp] + Acyl-carrier protein + CO2 (R07762, EC 2.3.1.-). Catalysed by fatty acid synthase, bacteria type: C3E79_02625.
3-Oxostearoyl-[acp] => (3R)-3-Hydroxyoctadecanoyl-[acyl-carrier protein]. 3-Oxostearoyl-[acp] + NADPH + H+ <=> (3R)-3-Hydroxyoctadecanoyl-[acyl-carrier protein] + NADP+ (R07763, EC 1.1.1.100, 2.3.1.-). Catalysed by 3-oxoacyl-[acyl-carrier protein] reductase: C3E79_07775; fatty acid synthase, bacteria type: C3E79_02625.
(3R)-3-Hydroxyoctadecanoyl-[acyl-carrier protein] => (2E)-Octadecenoyl-[acp]. (3R)-3-Hydroxyoctadecanoyl-[acyl-carrier protein] <=> (2E)-Octadecenoyl-[acp] + H2O (R07764, EC 2.3.1.-). Catalysed by fatty acid synthase, bacteria type: C3E79_02625.
(2E)-Octadecenoyl-[acp] => Octadecanoyl-[acyl-carrier protein]. (2E)-Octadecenoyl-[acp] + NADH + H+ <=> Octadecanoyl-[acyl-carrier protein] + NAD+ (R07765, EC 2.3.1.-). Catalysed by fatty acid synthase, bacteria type: C3E79_02625.
Hexadecanoyl-[acp] => Palmitoyl-CoA. Hexadecanoyl-[acp] + CoA <=> Palmitoyl-CoA + Acyl-carrier protein (R10700, EC 2.3.1.-). Catalysed by fatty acid synthase, bacteria type: C3E79_02625.

Modules complete in this genome
beta-Oxidation, acyl-CoA synthesis (M00086)
Fatty acid biosynthesis, elongation (M00083)
